# Sulfur cycle - Selenomonas ruminantium subsp. lactilytica
KEGG pathway sri01320
Organism: Selenomonas ruminantium subsp. lactilytica (Prokaryotes > Bacteria > other Bacillota > Selenomonas)
The steps and any description are KEGG's general ones. This genome's genes are matched to them by orthology.
Class: Pathway map

[Reactions]
- Sulfate => Adenylyl sulfate. ATP + Sulfate <=> Diphosphate + Adenylyl sulfate (R00529, EC 2.7.7.4). Catalysed by sulfate adenylyltransferase subunit 2: cysD (SELR_27420).
- Adenylyl sulfate => Sulfite. AMP + Sulfite + FAD <=> Adenylyl sulfate + FADH2 (R08553, EC 1.8.99.2). Catalysed by adenylylsulfate reductase, subunit A: SELR_27440; adenylylsulfate reductase, subunit B: fdx (SELR_03320), fdx (SELR_27430).
- Hydrogen sulfide => L-Cysteine. O-Acetyl-L-serine + Hydrogen sulfide <=> L-Cysteine + Acetate (R00897, EC 2.5.1.47). Catalysed by cysteine synthase: cysM (SELR_08730), cysK (SELR_27830).

[Modules complete in this genome]
- Cysteine biosynthesis, serine => cysteine (M00021)
